Shewanella_baltica_S4_bc04_testmultiplegenomes (TheMEMOLab/SalmonMicrobialGenomeAtlas_SMGA): Arginine and proline metabolism
Organism: Shewanella baltica
27 reactions and 52 genes.
The model file names no subsystems; reactions are grouped by the subsystem or pathway that their identifiers have in BiGG, VMH, KEGG or MetaCyc, so a group may be only a fragment of its pathway.

1. urea 1 carboxylate amidohydrolase, EC 3.5.1.54
   H2O + 3 H+ + Allophanate => 2 CO2 + 2 Ammonium  (cytosol)
   Genes: Shewanella_baltica_S4_bc04__testmultiplegenomes.RAST.CDS.14

2. L arginine carboxy lyase agmatine forming, EC 4.1.1.19
   H+ + L-Arginine => CO2 + Agmatine  (cytosol)
   Genes: Shewanella_baltica_S4_bc04__testmultiplegenomes.RAST.CDS.3449

3. Agmatine iminohydrolase, EC 3.5.3.12
   H2O + Agmatine => Ammonium + ncptrc  (cytosol)
   Genes: Shewanella_baltica_S4_bc04__testmultiplegenomes.RAST.CDS.1584

4. L ornithine carboxy lyase putrescine forming, EC 4.1.1.17
   H+ + Ornithine => CO2 + Putrescine  (cytosol)
   Genes: Shewanella_baltica_S4_bc04__testmultiplegenomes.RAST.CDS.452 or (Shewanella_baltica_S4_bc04__testmultiplegenomes.RAST.CDS.5194 or Shewanella_baltica_S4_bc04__testmultiplegenomes.RAST.CDS.5193 or Shewanella_baltica_S4_bc04__testmultiplegenomes.RAST.CDS.5192)

5. glutamate putrescine ligase, EC 6.3.1.11
   ATP + L-Glutamate + Putrescine => H+ + ADP + Phosphate + Gamma-glutamyl-putrescine  (cytosol)
   Genes: Shewanella_baltica_S4_bc04__testmultiplegenomes.RAST.CDS.4344

6. succinyl CoA L arginine N2 succinyltransferase, EC 2.3.1.109
   Succinyl-CoA + L-Arginine => H+ + Coenzyme A + N2-Succinyl-L-arginine  (cytosol)
   Genes: Shewanella_baltica_S4_bc04__testmultiplegenomes.RAST.CDS.860

7. N2 succinyl L arginine iminohydrolase decarboxylating, EC 2.6.1.69, 3.5.3.23
   2 H2O + 2 H+ + N2-Succinyl-L-arginine => CO2 + 2 Ammonium + N2-Succinyl-L-ornithine  (cytosol)
   Genes: Shewanella_baltica_S4_bc04__testmultiplegenomes.RAST.CDS.2546

8. N2 succinyl L ornithine 2 oxoglutarate 5 aminotransferase, EC 2.6.1.13, 2.6.1.81
   2-Oxoglutarate + N2-Succinyl-L-ornithine <=> L-Glutamate + N2-Succinyl-L-glutamate 5-semialdehyde  (cytosol)
   Genes: Shewanella_baltica_S4_bc04__testmultiplegenomes.RAST.CDS.859

9. ATP L glutamate 5 phosphotransferase, EC 2.7.2.11
   ATP + L-Glutamate => ADP + L-Glutamate 5-phosphate  (cytosol)
   Genes: Shewanella_baltica_S4_bc04__testmultiplegenomes.RAST.CDS.5824 or Shewanella_baltica_S4_bc04__testmultiplegenomes.RAST.CDS.1334 or Shewanella_baltica_S4_bc04__testmultiplegenomes.RAST.CDS.1335

10. L glutamate 5 semialdehyde NADP plus 5 oxidoreductase phosphorylating, EC 1.2.1.41
   H+ + Nicotinamide adenine dinucleotide phosphate - reduced + L-Glutamate 5-phosphate => Phosphate + Nicotinamide adenine dinucleotide phosphate + L-Glutamate 5-semialdehyde  (cytosol)
   Genes: Shewanella_baltica_S4_bc04__testmultiplegenomes.RAST.CDS.1336 or Shewanella_baltica_S4_bc04__testmultiplegenomes.RAST.CDS.5825

11. L Glutamate 5 semialdehyde NAD plus oxidoreductase, EC 1.2.1.88, 1.5.1.12
   H2O + Nicotinamide adenine dinucleotide + L-Glutamate 5-semialdehyde => 2 H+ + Nicotinamide adenine dinucleotide - reduced + L-Glutamate  (cytosol)
   Genes: Shewanella_baltica_S4_bc04__testmultiplegenomes.RAST.CDS.4743 or Shewanella_baltica_S4_bc04__testmultiplegenomes.RAST.CDS.4742 or Shewanella_baltica_S4_bc04__testmultiplegenomes.RAST.CDS.4741

12. acetyl CoA L glutamate N acetyltransferase, EC 2.3.1.1
   L-Glutamate + Acetyl-CoA => H+ + Coenzyme A + N-Acetyl-L-glutamate  (cytosol)
   Genes: Shewanella_baltica_S4_bc04__testmultiplegenomes.RAST.CDS.5362 or (Shewanella_baltica_S4_bc04__testmultiplegenomes.RAST.CDS.4635 or Shewanella_baltica_S4_bc04__testmultiplegenomes.RAST.CDS.1150 or Shewanella_baltica_S4_bc04__testmultiplegenomes.RAST.CDS.3330 or Shewanella_baltica_S4_bc04__testmultiplegenomes.RAST.CDS.4193 or Shewanella_baltica_S4_bc04__testmultiplegenomes.RAST.CDS.4792 or Shewanella_baltica_S4_bc04__testmultiplegenomes.RAST.CDS.3680 or Shewanella_baltica_S4_bc04__testmultiplegenomes.RAST.CDS.4076 or Shewanella_baltica_S4_bc04__testmultiplegenomes.RAST.CDS.3983 or Shewanella_baltica_S4_bc04__testmultiplegenomes.RAST.CDS.1159 or Shewanella_baltica_S4_bc04__testmultiplegenomes.RAST.CDS.3394 or Shewanella_baltica_S4_bc04__testmultiplegenomes.RAST.CDS.3679 or Shewanella_baltica_S4_bc04__testmultiplegenomes.RAST.CDS.5571 or Shewanella_baltica_S4_bc04__testmultiplegenomes.RAST.CDS.1056 or Shewanella_baltica_S4_bc04__testmultiplegenomes.RAST.CDS.2530 or Shewanella_baltica_S4_bc04__testmultiplegenomes.RAST.CDS.4194 or Shewanella_baltica_S4_bc04__testmultiplegenomes.RAST.CDS.1158 or Shewanella_baltica_S4_bc04__testmultiplegenomes.RAST.CDS.3389)

13. ATP N acetyl L glutamate 5 phosphotransferase, EC 2.7.2.8
   ATP + N-Acetyl-L-glutamate <=> ADP + N-Acetyl-L-glutamyl 5-phosphate  (cytosol)
   Genes: Shewanella_baltica_S4_bc04__testmultiplegenomes.RAST.CDS.401

14. N acetyl L glutamate 5 semialdehyde NADP plus 5 oxidoreductase phosphrylating, EC 1.2.1.38
   H+ + Nicotinamide adenine dinucleotide phosphate - reduced + N-Acetyl-L-glutamyl 5-phosphate => Phosphate + Nicotinamide adenine dinucleotide phosphate + N-Acetyl-L-glutamate 5-semialdehyde  (cytosol)
   Genes: Shewanella_baltica_S4_bc04__testmultiplegenomes.RAST.CDS.399 or Shewanella_baltica_S4_bc04__testmultiplegenomes.RAST.CDS.400

15. N succinyl L glutamate amidohydrolase, EC 3.5.1.96
   H2O + N2-Succinyl-L-glutamate <=> L-Glutamate + Succinate  (cytosol)
   Genes: Shewanella_baltica_S4_bc04__testmultiplegenomes.RAST.CDS.3001

16. 4 Glutamylaminobutanoate amidohydrolase, EC 3.5.1.94
   H2O + Gamma-glutamyl-gamma aminobutyric acid <=> L-Glutamate + 4-Aminobutanoate  (cytosol)
   Genes: Shewanella_baltica_S4_bc04__testmultiplegenomes.RAST.CDS.4345

17. R03314
   L-Glutamate 5-semialdehyde => H2O + H+ + 1-Pyrroline-5-carboxylate  (cytosol)
   Genes: unknown gene

18. L Proline NAD plus 5 oxidoreductase, EC 1.5.1.2
   Nicotinamide adenine dinucleotide + L-Proline <=> 2 H+ + Nicotinamide adenine dinucleotide - reduced + 1-Pyrroline-5-carboxylate  (cytosol)
   Genes: Shewanella_baltica_S4_bc04__testmultiplegenomes.RAST.CDS.4108

19. L Proline NADP plus 5 oxidoreductase, EC 1.5.1.2
   Nicotinamide adenine dinucleotide phosphate + L-Proline <=> 2 H+ + Nicotinamide adenine dinucleotide phosphate - reduced + 1-Pyrroline-5-carboxylate  (cytosol)
   Genes: Shewanella_baltica_S4_bc04__testmultiplegenomes.RAST.CDS.4108

20. Proline dehydrogenase, EC 1.5.99.8
   Flavin adenine dinucleotide oxidized + L-Proline <=> Flavin adenine dinucleotide reduced + 1-Pyrroline-5-carboxylate  (cytosol)
   Genes: Shewanella_baltica_S4_bc04__testmultiplegenomes.RAST.CDS.4741 or Shewanella_baltica_S4_bc04__testmultiplegenomes.RAST.CDS.4742 or Shewanella_baltica_S4_bc04__testmultiplegenomes.RAST.CDS.4743

21. N succinyl L glutamate 5 semialdehyde NAD plus oxidoreductase, EC 1.2.1.-, 1.2.1.71
   H2O + Nicotinamide adenine dinucleotide + N2-Succinyl-L-glutamate 5-semialdehyde => 2 H+ + Nicotinamide adenine dinucleotide - reduced + N2-Succinyl-L-glutamate  (cytosol)
   Genes: Shewanella_baltica_S4_bc04__testmultiplegenomes.RAST.CDS.861

22. Carbamoyl phosphate L ornithine carbamoyltransferase, EC 2.1.3.3
   Carbamoyl phosphate + Ornithine => H+ + Phosphate + L-Citrulline  (cytosol)
   Genes: Shewanella_baltica_S4_bc04__testmultiplegenomes.RAST.CDS.402

23. 4 Aminobutyraldehyde NAD plus oxidoreductase, EC 1.2.1.3
   H2O + Nicotinamide adenine dinucleotide phosphate + 4-Aminobutanal => 2 H+ + Nicotinamide adenine dinucleotide phosphate - reduced + 4-Aminobutanoate  (cytosol)
   Genes: Shewanella_baltica_S4_bc04__testmultiplegenomes.RAST.CDS.5557 or Shewanella_baltica_S4_bc04__testmultiplegenomes.RAST.CDS.4558 or Shewanella_baltica_S4_bc04__testmultiplegenomes.RAST.CDS.4559

24. 4 aminobutanal NAD plus 1 oxidoreductase, EC 1.2.1.-, 1.2.1.19, 1.2.1.3
   H2O + Nicotinamide adenine dinucleotide + 4-Aminobutanal => 2 H+ + Nicotinamide adenine dinucleotide - reduced + 4-Aminobutanoate  (cytosol)
   Genes: Shewanella_baltica_S4_bc04__testmultiplegenomes.RAST.CDS.4558 or Shewanella_baltica_S4_bc04__testmultiplegenomes.RAST.CDS.5557 or Shewanella_baltica_S4_bc04__testmultiplegenomes.RAST.CDS.4559

25. Creatinine iminohydrolase, EC 3.5.4.1, 3.5.4.21
   H2O + H+ + Creatinine <=> Ammonium + methhydntn  (cytosol)
   Genes: Shewanella_baltica_S4_bc04__testmultiplegenomes.RAST.CDS.4161

26. R07417, EC 1.2.1.-
   H2O + Nicotinamide adenine dinucleotide + Gamma-glutamyl-gamma-butyraldehyde => 2 H+ + Nicotinamide adenine dinucleotide - reduced + Gamma-glutamyl-gamma aminobutyric acid  (cytosol)
   Genes: Shewanella_baltica_S4_bc04__testmultiplegenomes.RAST.CDS.4355 or Shewanella_baltica_S4_bc04__testmultiplegenomes.RAST.CDS.4356 or Shewanella_baltica_S4_bc04__testmultiplegenomes.RAST.CDS.4354

27. R07418, EC 1.2.1.-
   H2O + Nicotinamide adenine dinucleotide phosphate + Gamma-glutamyl-gamma-butyraldehyde => 2 H+ + Nicotinamide adenine dinucleotide phosphate - reduced + Gamma-glutamyl-gamma aminobutyric acid  (cytosol)
   Genes: Shewanella_baltica_S4_bc04__testmultiplegenomes.RAST.CDS.4356 or Shewanella_baltica_S4_bc04__testmultiplegenomes.RAST.CDS.4354 or Shewanella_baltica_S4_bc04__testmultiplegenomes.RAST.CDS.4355

Genes: Shewanella_baltica_S4_bc04__testmultiplegenomes.RAST.CDS.14, Shewanella_baltica_S4_bc04__testmultiplegenomes.RAST.CDS.5824, Shewanella_baltica_S4_bc04__testmultiplegenomes.RAST.CDS.1334, Shewanella_baltica_S4_bc04__testmultiplegenomes.RAST.CDS.1335, Shewanella_baltica_S4_bc04__testmultiplegenomes.RAST.CDS.4743, Shewanella_baltica_S4_bc04__testmultiplegenomes.RAST.CDS.4742, Shewanella_baltica_S4_bc04__testmultiplegenomes.RAST.CDS.4741, Shewanella_baltica_S4_bc04__testmultiplegenomes.RAST.CDS.5362, Shewanella_baltica_S4_bc04__testmultiplegenomes.RAST.CDS.4635, Shewanella_baltica_S4_bc04__testmultiplegenomes.RAST.CDS.1150, Shewanella_baltica_S4_bc04__testmultiplegenomes.RAST.CDS.3330, Shewanella_baltica_S4_bc04__testmultiplegenomes.RAST.CDS.4193, Shewanella_baltica_S4_bc04__testmultiplegenomes.RAST.CDS.4792, Shewanella_baltica_S4_bc04__testmultiplegenomes.RAST.CDS.3680, Shewanella_baltica_S4_bc04__testmultiplegenomes.RAST.CDS.4076, Shewanella_baltica_S4_bc04__testmultiplegenomes.RAST.CDS.3983, Shewanella_baltica_S4_bc04__testmultiplegenomes.RAST.CDS.1159, Shewanella_baltica_S4_bc04__testmultiplegenomes.RAST.CDS.3394, Shewanella_baltica_S4_bc04__testmultiplegenomes.RAST.CDS.3679, Shewanella_baltica_S4_bc04__testmultiplegenomes.RAST.CDS.5571, Shewanella_baltica_S4_bc04__testmultiplegenomes.RAST.CDS.1056, Shewanella_baltica_S4_bc04__testmultiplegenomes.RAST.CDS.2530, Shewanella_baltica_S4_bc04__testmultiplegenomes.RAST.CDS.4194, Shewanella_baltica_S4_bc04__testmultiplegenomes.RAST.CDS.1158, Shewanella_baltica_S4_bc04__testmultiplegenomes.RAST.CDS.3389, Shewanella_baltica_S4_bc04__testmultiplegenomes.RAST.CDS.3001, Shewanella_baltica_S4_bc04__testmultiplegenomes.RAST.CDS.3449, Shewanella_baltica_S4_bc04__testmultiplegenomes.RAST.CDS.452, Shewanella_baltica_S4_bc04__testmultiplegenomes.RAST.CDS.5194, Shewanella_baltica_S4_bc04__testmultiplegenomes.RAST.CDS.5193, Shewanella_baltica_S4_bc04__testmultiplegenomes.RAST.CDS.5192, Shewanella_baltica_S4_bc04__testmultiplegenomes.RAST.CDS.860, Shewanella_baltica_S4_bc04__testmultiplegenomes.RAST.CDS.4108, Shewanella_baltica_S4_bc04__testmultiplegenomes.RAST.CDS.402, Shewanella_baltica_S4_bc04__testmultiplegenomes.RAST.CDS.1584, Shewanella_baltica_S4_bc04__testmultiplegenomes.RAST.CDS.5557, Shewanella_baltica_S4_bc04__testmultiplegenomes.RAST.CDS.4558, Shewanella_baltica_S4_bc04__testmultiplegenomes.RAST.CDS.4559, Shewanella_baltica_S4_bc04__testmultiplegenomes.RAST.CDS.401, Shewanella_baltica_S4_bc04__testmultiplegenomes.RAST.CDS.4161, Shewanella_baltica_S4_bc04__testmultiplegenomes.RAST.CDS.1336, Shewanella_baltica_S4_bc04__testmultiplegenomes.RAST.CDS.5825, Shewanella_baltica_S4_bc04__testmultiplegenomes.RAST.CDS.399, Shewanella_baltica_S4_bc04__testmultiplegenomes.RAST.CDS.400, Shewanella_baltica_S4_bc04__testmultiplegenomes.RAST.CDS.2546, Shewanella_baltica_S4_bc04__testmultiplegenomes.RAST.CDS.859, Shewanella_baltica_S4_bc04__testmultiplegenomes.RAST.CDS.861, Shewanella_baltica_S4_bc04__testmultiplegenomes.RAST.CDS.4344, Shewanella_baltica_S4_bc04__testmultiplegenomes.RAST.CDS.4355, Shewanella_baltica_S4_bc04__testmultiplegenomes.RAST.CDS.4356, Shewanella_baltica_S4_bc04__testmultiplegenomes.RAST.CDS.4354, Shewanella_baltica_S4_bc04__testmultiplegenomes.RAST.CDS.4345